1121088.10 (emmamglass/ProbioticsAndWomensHealth): Arginine and proline metabolism
Organism: Heyndrickxia coagulans DSM 1 = ATCC 7050
34 reactions and 41 genes.
The model file names no subsystems; reactions are grouped by the subsystem or pathway that their identifiers have in BiGG, VMH, KEGG or MetaCyc, so a group may be only a fragment of its pathway.
Identifiers like sfa:Sfla_2548 are KEGG genes, often of other species, which seem to stand in for this genome's matching genes.

1. Creatinine iminohydrolase, EC 3.5.4.1, 3.5.4.21
   Creatinine + H2O + H+ <-> N-Methylhydantoin + NH3  (cytosol)
   Genes: sfa:Sfla_2548

2. N4-Acetylaminobutanal:NAD+ oxidoreductase, EC 1.2.1.3
   N4-Acetylaminobutanal + H2O + NAD <-> 4-Acetamidobutanoate + NADH + 2 H+  (cytosol)
   Genes: bcoa:BF29_303

3. rxn05124, EC 1.4.3.-, 1.4.3.M3
   gamma-L-Glutamylputrescine + H2O + O2 -> gamma-glutamyl-gamma-butyraldehyde + NH3 + H2O2  (cytosol)
   Genes: btt:HD73_0482 or bac:BamMC406_5161

4. ARGDC, EC 4.1.1.19
   L-Arginine + H+ <-> Agmatine + CO2  (cytosol)
   Genes: bcoa:BF29_12 or spor:SporoP33_09465

5. Agmatinase, EC 3.5.3.11
   H2O + Agmatine -> Urea + Putrescine  (cytosol)
   Genes: bcoa:BF29_2100 or chy:CHY_0471

6. ARGINASE-RXN, EC 3.5.3.1
   H2O + L-Arginine <-> Ornithine + Urea  (cytosol)
   Genes: bck:BCO26_0171

7. L-Ornithine Ammonia-Lyase (Cyclizing; L-Proline-Forming), EC 4.3.1.12
   Ornithine -> L-Proline + NH3  (cytosol)
   Genes: car:cauri_1343 or toc:Toce_0467

8. 1-pyrroline-5-carboxylate reductase, EC 1.5.1.2
   L-Proline + NADP <-> NADPH + 2 H+ + 1-Pyrroline-5-carboxylate  (cytosol)
   Genes: bcoa:BF29_681 or bgy:BGLY_1384

9. 1-pyrroline-5-carboxylate reductase, EC 1.5.1.2
   NAD + L-Proline <-> NADH + 2 H+ + 1-Pyrroline-5-carboxylate  (cytosol)
   Genes: bcoa:BF29_681 or bgy:BGLY_1384

10. Carbamoyl-phosphate:L-ornithine carbamoyltransferase, EC 2.1.3.3
   Ornithine + Carbamoylphosphate -> Phosphate + H+ + Citrulline  (cytosol)
   Genes: bcoa:BF29_525 or stq:Spith_0607

11. L-Ornithine:2-oxo-acid aminotransferase, EC 2.6.1.13
   2-Oxoglutarate + Ornithine <-> L-Glutamate + L-Glutamate5-semialdehyde  (cytosol)
   Genes: bcoa:BF29_1674

12. Amino-Acid N-Acetyltransferase, EC 2.3.1.1
   Acetyl-CoA + L-Glutamate -> N-Acetyl-L-glutamate + CoA + H+  (cytosol)
   Genes: ade:Adeh_1022 or ccb:Clocel_0297 or bcoa:BF29_530

13. ACETYLGLUTKIN-RXN, EC 2.7.2.8
   ATP + N-Acetyl-L-glutamate <-> ADP + n-acetylglutamyl-phosphate  (cytosol)
   Genes: bcoa:BF29_529

14. N-Acetyl-G-Glutamyl-Phosphate Reductase, Irreversible, Mitochondrial, EC 1.2.1.38
   n-acetylglutamyl-phosphate + NADPH + H+ <-> 2-Acetamido-5-oxopentanoate + NADP + Phosphate  (cytosol)
   Genes: bck:BCO26_1479

15. 2-N-acetyl-L-ornithine:2-oxoglutarate 5-aminotransferase, EC 2.6.1.11
   N-Acetylornithine + 2-Oxoglutarate <-> L-Glutamate + 2-Acetamido-5-oxopentanoate  (cytosol)
   Genes: bcoa:BF29_528

16. L-Glutamate 5-semialdehyde:NAD+ oxidoreductase, EC 1.2.1.88, 1.5.1.12
   L-Glutamate5-semialdehyde + H2O + NAD <-> NADH + L-Glutamate + 2 H+  (cytosol)
   Genes: arp:NIES39_C02380 or bcoa:BF29_1079

17. 4-(Glutamylamino)butanoate amidohydrolase, EC 3.5.1.94
   gamma-Glutamyl-GABA + H2O <-> L-Glutamate + GABA  (cytosol)
   Genes: rox:BV494_03020

18. ATP-L-glutamate 5-phosphotransferase, EC 2.7.2.11
   ATP + L-Glutamate <-> ADP + L-Glutamyl 5-phosphate  (cytosol)
   Genes: bcoa:BF29_510

19. Glutamate-5-Semialdehyde Dehydrogenase, Glyoxysome, EC 1.2.1.41
   L-Glutamyl 5-phosphate + NADPH + H+ -> NADP + Phosphate + L-Glutamate5-semialdehyde  (cytosol)
   Genes: bcoa:BF29_509

20. L-erythro-4-Hydroxyglutamate:2-oxoglutarate aminotransferase, EC 2.6.1.1, 2.6.1.23
   (2S,4R)-2-amino-4-hydroxypentanedioate + 2-Oxoglutarate <-> (2R)-2-hydroxy-4-oxopentanedioate + L-Glutamate  (cytosol)
   Genes: bcoa:BF29_577 or bcoa:BF29_3111

21. putrescine:2-oxoglutarate aminotransferase, EC 2.6.1.29, 2.6.1.82
   2-Oxoglutarate + Putrescine <-> L-Glutamate + 4-Aminobutanal  (cytosol)
   Genes: bag:Bcoa_3317

22. 2-N-acetyl-L-ornithine:L-glutamate N-acetyltransferase, EC 2.3.1.35
   L-Glutamate + N-Acetylornithine <-> Ornithine + N-Acetyl-L-glutamate  (cytosol)
   Genes: bcoa:BF29_530

23. 4-Aminobutyraldehyde:NAD+ oxidoreductase, EC 1.2.1.3
   4-Aminobutanal + H2O + NADP <-> GABA + NADPH + 2 H+  (cytosol)
   Genes: bcoa:BF29_303

24. 1-pyrroline dehydrogenase, EC 1.2.1.-, 1.2.1.19, 1.2.1.3
   H2O + NAD + 4-Aminobutanal <-> NADH + 2 H+ + GABA  (cytosol)
   Genes: bcoa:BF29_303

25. Urea:carbon-dioxide ligase (ADP-forming), EC 6.3.4.6
   ATP + Urea + H2CO3 <-> ADP + Phosphate + H+ + Allophanate  (cytosol)
   Genes: hadh:FRZ61_06650

26. Urea-1-carboxylate amidohydrolase, EC 3.5.1.54
   Allophanate + H2O + 3 H+ -> 2 CO2 + 2 NH3  (cytosol)
   Genes: psb:Psyr_2720 or ndp:E2C04_14660

27. 4-Guanidinobutanamide amidohydrolase, EC 3.5.1.4
   4-Guanidinobutanamide + H2O -> 4-Guanidinobutanoate + NH3  (cytosol)
   Genes: bcoa:BF29_3468 or lagg:B0E33_10030 or bcoa:BF29_3056 or bcoa:BF29_1655 or vei:Veis_0353

28. D-Aspartate:2-oxoglutarate aminotransferase, EC 2.6.1.21
   D-Aspartate + 4-Hydroxy-2-oxoglutarate <-> Oxaloacetate + 4-Hydroxy-L-glutamate  (cytosol)
   Genes: bcoa:BF29_1124

29. L-erythro-4-Hydroxyglutamate:NAD+ oxidoreductase, EC 1.5.1.12, 1.5.99.8
   4-Hydroxy-L-glutamate + NADH + 2 H+ <-> L-4-Hydroxyglutamatesemialdehyde + H2O + NAD  (cytosol)
   Genes: arp:NIES39_C02380 or bcoa:BF29_1079

30. HPROa, EC 1.5.1.2
   trans-4-Hydroxy-L-proline + NAD <-> 3-Hydroxy-L-1-pyrroline-5-carboxylate + NADH + 2 H+  (cytosol)
   Genes: bcoa:BF29_681 or bgy:BGLY_1384

31. L-hydroxyproline dehydrogenase (NADP), EC 1.5.1.2
   NADP + trans-4-Hydroxy-L-proline <-> NADPH + 2 H+ + 3-Hydroxy-L-1-pyrroline-5-carboxylate  (cytosol)
   Genes: bcoa:BF29_681 or bgy:BGLY_1384

32. Atp:L-Arginine Nomega-Phosphotransferase, EC 2.7.3.3
   ATP + L-Arginine <-> Phosphoarginine + ADP + H+  (cytosol)
   Genes: mym:A176_004799

33. carboxyspermidine carboxy-lyase (spermidine-forming), EC 4.1.1.-, 4.1.1.96
   (2S)-2-amino-5-[(3-aminopropyl)amino]pentanoate + H+ -> Spermidine + CO2  (cytosol)
   Genes: bcoa:BF29_2205

34. carboxynorspermidine carboxy-lyase (norspermidine-forming), EC 4.1.1.-, 4.1.1.96
   (2S)-2-amino-4-[(3-aminopropyl)amino]butanoate + H+ -> Bis(3-aminopropyl)amine + CO2  (cytosol)
   Genes: bcoa:BF29_2205

Genes: sfa:Sfla_2548, bcoa:BF29_303, ade:Adeh_1022, ccb:Clocel_0297, bcoa:BF29_530, btt:HD73_0482, bac:BamMC406_5161, bcoa:BF29_12, spor:SporoP33_09465, arp:NIES39_C02380, bcoa:BF29_1079, bck:BCO26_1479, rox:BV494_03020, bcoa:BF29_529, bcoa:BF29_2100, chy:CHY_0471, bcoa:BF29_509, bcoa:BF29_510, bcoa:BF29_3468, lagg:B0E33_10030, bcoa:BF29_3056, bcoa:BF29_1655, vei:Veis_0353, bcoa:BF29_577, bcoa:BF29_3111, psb:Psyr_2720, ndp:E2C04_14660, bcoa:BF29_1124, bcoa:BF29_681, bgy:BGLY_1384, car:cauri_1343, toc:Toce_0467, bcoa:BF29_525, stq:Spith_0607, bag:Bcoa_3317, bck:BCO26_0171, mym:A176_004799, bcoa:BF29_1674, hadh:FRZ61_06650, bcoa:BF29_2205, bcoa:BF29_528